One subsystem of Model Exported from COBRA Toolbox (emilpaulitz/PCM), a genome-scale metabolic model of an organism or community that the file does not name: 3 reactions and 1 gene.

- Guanosine triphosphate + H+, proton + D-Mannose 1-phosphate => Diphosphate, Pyrophosphate + GDP-mannose in the chloroplast. GTP:alpha-D-mannose-1-phosphate guanylyltransferase (EC 2.7.7.13), no gene assigned. Imported from aragem model, gpr from Uniprot
- GDP-mannose => H2O, water + GDP-4-dehydro-6-deoxy-D-mannose in the chloroplast. GDP-alpha-D-mannose 4,6-hydro-lyase (GDP-4-dehydro-alpha-D-rhamnose-forming); (EC 4.2.1.47), encoded by At5g66280. Evidence and GPR from Uniprot or BRENDA
- NADPH + H+, proton + GDP-4-dehydro-6-deoxy-D-mannose => NADP+ + GDP-L-fucose in the chloroplast. GDP-L-fucose:NADP+ 4-oxidoreductase (3,5-epimerizing) (EC 1.1.1.271), no gene assigned. Imported from aragem model, gpr from Uniprot

Subsystem: Biosynthesis of various nucleotide sugars